A KEGG organism pathway
Organism: Staphylococcus aureus subsp. aureus ST228/15532 (MRSA) (Prokaryotes > Bacteria > Bacilli > Staphylococcus)
Projected from a reference pathway through KEGG orthologs, so not all of it need apply to this organism.

[Reaction sequence 1]
1) Pantothenate => D-4'-Phosphopantothenate. ATP + Pantothenate <=> ADP + D-4'-Phosphopantothenate (R03018, EC 2.7.1.33). Catalysed by type II pantothenate kinase: coaW (SAI3T3_1015700).
2) D-4'-Phosphopantothenate => (R)-4'-Phosphopantothenoyl-L-cysteine. CTP + D-4'-Phosphopantothenate + L-Cysteine <=> CMP + Diphosphate + (R)-4'-Phosphopantothenoyl-L-cysteine (R04231, EC 6.3.2.5). Catalysed by phosphopantothenoylcysteine decarboxylase / phosphopantothenate---cysteine ligase: coaBC (SAI3T3_1008620).
3) (R)-4'-Phosphopantothenoyl-L-cysteine => Pantetheine 4'-phosphate. (R)-4'-Phosphopantothenoyl-L-cysteine <=> Pantetheine 4'-phosphate + CO2 (R03269, EC 4.1.1.36). Catalysed by phosphopantothenoylcysteine decarboxylase / phosphopantothenate---cysteine ligase: coaBC.
4) Pantetheine 4'-phosphate <=> Dephospho-CoA. ATP + Pantetheine 4'-phosphate <=> Diphosphate + Dephospho-CoA (R03035, EC 2.7.7.3). Catalysed by pantetheine-phosphate adenylyltransferase: coaD (SAI3T3_1007990).
5) Dephospho-CoA => CoA. ATP + Dephospho-CoA <=> ADP + CoA (R00130, EC 2.7.1.24). Catalysed by dephospho-CoA kinase: SAI3T3_1012280.

[Reaction sequence 2 (genes listed for only part of it)]
1) L-Valine <=> 3-Methyl-2-oxobutanoic acid. L-Valine + 2-Oxoglutarate <=> 3-Methyl-2-oxobutanoic acid + L-Glutamate (R01214, EC 2.6.1.42). Catalysed by branched-chain amino acid aminotransferase: ilvE (SAI3T3_1004250).
2) 3-Methyl-2-oxobutanoic acid => 2-Dehydropantoate. 5,10-Methylenetetrahydrofolate + 3-Methyl-2-oxobutanoic acid + H2O <=> Tetrahydrofolate + 2-Dehydropantoate (R01226, EC 2.1.2.11). Catalysed by 3-methyl-2-oxobutanoate hydroxymethyltransferase: panB (SAI3T3_1019400).
3) 2-Dehydropantoate <=> (R)-Pantoate. (R)-Pantoate + NADP+ <=> 2-Dehydropantoate + NADPH + H+ (R02472, EC 1.1.1.169). Catalysed by 2-dehydropantoate 2-reductase: SAI3T3_1018160, SAI3T3_1019410.
4) New starting compound: L-Aspartate => beta-Alanine. Reaction R00489. No gene is listed for this step.
5) (R)-Pantoate + beta-Alanine => Pantothenate. ATP + (R)-Pantoate + beta-Alanine <=> AMP + Diphosphate + Pantothenate (R02473, EC 6.3.2.1). Catalysed by pantoate--beta-alanine ligase: panC (SAI3T3_1019390).

[Further reactions]
  3-Aminopropanal => beta-Alanine. 3-Aminopropanal + NAD+ + H2O <=> beta-Alanine + NADH + H+ (R00904, EC 1.2.1.3). Catalysed by aldehyde dehydrogenase (NAD+): SAI3T3_1001200, aldA (SAI3T3_1015630).
  Pyruvate => (S)-2-Acetolactate. (S)-2-Acetolactate + CO2 <=> 2 Pyruvate (R00226, EC 2.2.1.6). Catalysed by acetolactate synthase I/II/III large subunit: ilvB (SAI3T3_1015090), SAI3T3_1016430.
  (S)-2-Acetolactate => (R)-2,3-Dihydroxy-3-methylbutanoate. (R)-2,3-Dihydroxy-3-methylbutanoate + NADP+ <=> (S)-2-Acetolactate + NADPH + H+ (R04439, EC 1.1.1.86). Catalysed by ketol-acid reductoisomerase: ilvC (SAI3T3_1015100).
  (R)-2,3-Dihydroxy-3-methylbutanoate => 3-Methyl-2-oxobutanoic acid. (R)-2,3-Dihydroxy-3-methylbutanoate <=> 3-Methyl-2-oxobutanoic acid + H2O (R04441, EC 4.2.1.9). Catalysed by dihydroxy-acid dehydratase: ilvD (SAI3T3_1015080).
  Pantetheine => Pantetheine 4'-phosphate. ATP + Pantetheine <=> ADP + Pantetheine 4'-phosphate (R02971, EC 2.7.1.33). Catalysed by type II pantothenate kinase: coaW.
  N-((R)-Pantothenoyl)-L-cysteine => (R)-4'-Phosphopantothenoyl-L-cysteine. ATP + N-((R)-Pantothenoyl)-L-cysteine <=> ADP + (R)-4'-Phosphopantothenoyl-L-cysteine (R04391, EC 2.7.1.33). Catalysed by type II pantothenate kinase: coaW.

The pathway described above: Pantothenate and CoA biosynthesis - Staphylococcus aureus subsp. aureus ST228/15532 (MRSA)
KEGG pathway sauk00770
Class: Metabolism > Metabolism of cofactors and vitamins

[Modules complete in this genome]
  Coenzyme A biosynthesis, pantothenate => CoA (M00120)
